bin_7_acI-B2 (joshamilton/Hamilton_acI_2017): Streptomycin biosynthesis
Organism: an organism or community that the file does not name
6 reactions and 13 genes.
The model file names no subsystems; reactions are grouped by the subsystem or pathway that their identifiers have in BiGG, VMH, KEGG or MetaCyc, so a group may be only a fragment of its pathway.

1. dTTP:alpha-D-glucose-1-phosphate thymidylyltransferase (rxn01675_c), EC 2.7.7.24
   Glucose-1-phosphate + TTP ⇌ dTDPglucose  (cytosol)
   Genes: bin_7_acI-B2_CDS_3105

2. dTDPglucose 4,6-hydro-lyase (rxn01997_c), EC 4.2.1.46
   dTDPglucose → dTDP-4-oxo-6-deoxy-D-glucose  (cytosol)
   Genes: bin_7_acI-B2_CDS_3098 or bin_7_acI-B2_CDS_2508 or bin_7_acI-B2_CDS_3104

3. dTDP-4-dehydro-6-deoxy-D-glucose 3,5-epimerase (rxn02000_c), EC 5.1.3.13
   dTDP-4-oxo-6-deoxy-D-glucose ⇌ dTDP-4-oxo-L-rhamnose  (cytosol)
   Genes: bin_7_acI-B2_CDS_3102

4. dTDP-6-deoxy-L-mannose:NADP+ 4-oxidoreductase (rxn02003_c), EC 1.1.1.133
   dTDP-rhamnose ⇌ dTDP-4-oxo-L-rhamnose  (cytosol)
   Genes: bin_7_acI-B2_CDS_3103

5. 1D-myo-Inositol 3-phosphate phosphahydrolase (rxn00883_c), EC 3.1.3.25
   Inositol 3-phosphate → L-Inositol  (cytosol)
   Genes: bin_7_acI-B2_CDS_2636 or bin_7_acI-B2_CDS_2866

6. myo-Inositol:NAD+ 2-oxidoreductase (rxn00879_c), EC 1.1.1.18
   L-Inositol ⇌ 2-Inosose  (cytosol)
   Genes: bin_7_acI-B2_CDS_3824 or bin_7_acI-B2_CDS_3827 or bin_7_acI-B2_CDS_3341 or bin_7_acI-B2_CDS_2198 or bin_7_acI-B2_CDS_3994